# Carbon metabolism - Pendulispora brunnea
KEGG pathway pbru01200
Organism: Pendulispora brunnea (Prokaryotes > Bacteria > Myxococcota > Pendulispora)
Derived from the reference map by orthology, which does not show that the pathway is active here.
Only part of this genome's gene assignments is listed here.
Class: Pathway map

Pentose phosphate pathway (Pentose phosphate cycle) (module M00004, complete in this genome)
1) beta-D-Glucose 6-phosphate => D-Glucono-1,5-lactone 6-phosphate. beta-D-Glucose 6-phosphate + NADP+ <=> D-Glucono-1,5-lactone 6-phosphate + NADPH + H+ (R02736, EC 1.1.1.363, 1.1.1.49). Catalysed by glucose-6-phosphate 1-dehydrogenase: zwf (LZC95_18805), zwf (LZC95_20640). Alternatively: beta-D-Glucose 6-phosphate + NAD+ <=> D-Glucono-1,5-lactone 6-phosphate + NADH + H+ (R10907, EC 1.1.1.363). Catalysed by glucose-6-phosphate 1-dehydrogenase: zwf.
2) D-Glucono-1,5-lactone 6-phosphate => 6-Phospho-D-gluconate. D-Glucono-1,5-lactone 6-phosphate + H2O <=> 6-Phospho-D-gluconate (R02035, EC 3.1.1.31). Catalysed by 6-phosphogluconolactonase: pgl (LZC95_18795); 6-phosphogluconolactonase: LZC95_01050, LZC95_32985, LZC95_38330.
3) 6-Phospho-D-gluconate => D-Ribulose 5-phosphate. 6-Phospho-D-gluconate + NADP+ <=> D-Ribulose 5-phosphate + CO2 + NADPH + H+ (R01528, EC 1.1.1.44). Catalysed by 6-phosphogluconate dehydrogenase: gnd (LZC95_18810), gndA (LZC95_33265). Alternatively: 6-Phospho-D-gluconate + NAD+ <=> D-Ribulose 5-phosphate + CO2 + NADH + H+ (R10221, EC 1.1.1.343). Catalysed by 6-phosphogluconate dehydrogenase: gnd, gndA.
4) D-Ribulose 5-phosphate <=> D-Xylulose 5-phosphate (R01529, EC 5.1.3.1). Catalysed by ribulose-phosphate 3-epimerase: rpe (LZC95_47260).
5) From the product of step 3: D-Ribulose 5-phosphate <=> D-Ribose 5-phosphate. D-Ribose 5-phosphate <=> D-Ribulose 5-phosphate (R01056, EC 5.3.1.6). Catalysed by ribose 5-phosphate isomerase A: rpiA (LZC95_41445); ribose 5-phosphate isomerase B: rpiB (LZC95_09605).
6) D-Ribose 5-phosphate + D-Xylulose 5-phosphate <=> Sedoheptulose 7-phosphate + D-Glyceraldehyde 3-phosphate. Sedoheptulose 7-phosphate + D-Glyceraldehyde 3-phosphate <=> D-Ribose 5-phosphate + D-Xylulose 5-phosphate (R01641, EC 2.2.1.1). Catalysed by transketolase: tkt (LZC95_18790), LZC95_26335, LZC95_45035.
7) Sedoheptulose 7-phosphate + D-Glyceraldehyde 3-phosphate <=> D-Erythrose 4-phosphate + D-Fructose 6-phosphate (R08575, EC 2.2.1.2). Catalysed by transaldolase: fsa (LZC95_42690).
8) D-Erythrose 4-phosphate + D-Xylulose 5-phosphate <=> D-Fructose 6-phosphate + D-Glyceraldehyde 3-phosphate. D-Fructose 6-phosphate + D-Glyceraldehyde 3-phosphate <=> D-Erythrose 4-phosphate + D-Xylulose 5-phosphate (R01067, EC 2.2.1.1). Catalysed by transketolase: tkt, LZC95_26335, LZC95_45035.
9) D-Fructose 6-phosphate <=> alpha-D-Glucose 6-phosphate. alpha-D-Glucose 6-phosphate <=> D-Fructose 6-phosphate (R13199, EC 5.3.1.9). Catalysed by glucose-6-phosphate isomerase: pgi (LZC95_43840).
10) alpha-D-Glucose 6-phosphate <=> beta-D-Glucose 6-phosphate (R02739, EC 5.3.1.9). Catalysed by glucose-6-phosphate isomerase: pgi.

Glycolysis (Embden-Meyerhof pathway), glucose => pyruvate (module M00001, complete in this genome)
1) alpha-D-Glucose => alpha-D-Glucose 6-phosphate. ATP + alpha-D-Glucose <=> ADP + alpha-D-Glucose 6-phosphate (R01786, EC 2.7.1.2). Catalysed by glucokinase: glk (LZC95_18785).
2) alpha-D-Glucose 6-phosphate <=> D-Fructose 6-phosphate. Reaction R13199 (pgi), as in step 9 of module M00004.
3) D-Fructose 6-phosphate => D-Fructose 1,6-bisphosphate. ATP + D-Fructose 6-phosphate <=> ADP + D-Fructose 1,6-bisphosphate (R00756, EC 2.7.1.11). Catalysed by ATP-dependent phosphofructokinase / diphosphate-dependent phosphofructokinase: LZC95_46245.
4) D-Fructose 1,6-bisphosphate <=> Glycerone phosphate + D-Glyceraldehyde 3-phosphate (R01068, EC 4.1.2.13). Catalysed by fructose-bisphosphate aldolase, class I: LZC95_45925.
5) Glycerone phosphate <=> D-Glyceraldehyde 3-phosphate. D-Glyceraldehyde 3-phosphate <=> Glycerone phosphate (R01015, EC 5.3.1.1). Catalysed by triosephosphate isomerase (TIM): tpiA (LZC95_12880).
6) D-Glyceraldehyde 3-phosphate <=> 3-Phospho-D-glyceroyl phosphate. D-Glyceraldehyde 3-phosphate + Orthophosphate + NAD+ <=> 3-Phospho-D-glyceroyl phosphate + NADH + H+ (R01061, EC 1.2.1.12). Catalysed by glyceraldehyde 3-phosphate dehydrogenase (phosphorylating): gap (LZC95_12890).
7) 3-Phospho-D-glyceroyl phosphate <=> 3-Phospho-D-glycerate. Reaction R01512.
8) 3-Phospho-D-glycerate <=> 2-Phospho-D-glycerate. 2-Phospho-D-glycerate <=> 3-Phospho-D-glycerate (R01518, EC 5.4.2.12). Catalysed by 2,3-bisphosphoglycerate-independent phosphoglycerate mutase: gpmI (LZC95_45420).
9) 2-Phospho-D-glycerate <=> Phosphoenolpyruvate. 2-Phospho-D-glycerate <=> Phosphoenolpyruvate + H2O (R00658, EC 4.2.1.11). Catalysed by enolase 1/2/3: eno (LZC95_23385).
10) Phosphoenolpyruvate => Pyruvate. ATP + Pyruvate <=> ADP + Phosphoenolpyruvate (R00200, EC 2.7.1.40). Catalysed by pyruvate kinase: pyk (LZC95_09640).

Citrate cycle, second carbon oxidation, 2-oxoglutarate => oxaloacetate (module M00011, complete in this genome)
1) 2-Oxoglutarate + Enzyme N6-(lipoyl)lysine => [Dihydrolipoyllysine-residue succinyltransferase] S-succinyldihydrolipoyllysine. Reaction R00621 then R03316 or R01700.
2) [Dihydrolipoyllysine-residue succinyltransferase] S-succinyldihydrolipoyllysine => Succinyl-CoA + Enzyme N6-(dihydrolipoyl)lysine. Reaction R02570.
3) Enzyme N6-(dihydrolipoyl)lysine => Enzyme N6-(lipoyl)lysine. Enzyme N6-(dihydrolipoyl)lysine + NAD+ <=> Enzyme N6-(lipoyl)lysine + NADH + H+ (R07618, EC 1.8.1.4). Catalysed by dihydrolipoyl dehydrogenase: lpdA (LZC95_24655).
Alternative to steps 1-2: 2-Oxoglutarate <=> Succinyl-CoA. 2 Reduced ferredoxin + Succinyl-CoA + CO2 + 2 H+ <=> 2 Oxidized ferredoxin + 2-Oxoglutarate + CoA (R01197, EC 1.2.7.11, 1.2.7.3). Catalysed by 2-oxoglutarate/2-oxoacid ferredoxin oxidoreductase subunit beta: LZC95_06265.
4) Succinyl-CoA <=> Succinate. ATP + Succinate + CoA <=> ADP + Orthophosphate + Succinyl-CoA (R00405, EC 6.2.1.5). Catalysed by succinyl-CoA synthetase alpha subunit: sucD (LZC95_12305); succinyl-CoA synthetase beta subunit: sucC (LZC95_12300).
5) Succinate <=> Fumarate. Quinone + Succinate <=> Hydroquinone + Fumarate (R02164, EC 1.3.5.1). Catalysed by succinate dehydrogenase iron-sulfur subunit: LZC95_09895.
6) Fumarate <=> (S)-Malate. (S)-Malate <=> Fumarate + H2O (R01082, EC 4.2.1.2). Catalysed by fumarate hydratase, class II: fumC (LZC95_41205).
7) (S)-Malate <=> Oxaloacetate. (S)-Malate + NAD+ <=> Oxaloacetate + NADH + H+ (R00342, EC 1.1.1.37). Catalysed by malate dehydrogenase: mdh (LZC95_12295).

Glyoxylate cycle (module M00012, complete in this genome)
1) Acetyl-CoA + Oxaloacetate <=> Citrate. Citrate + CoA <=> Acetyl-CoA + H2O + Oxaloacetate (R00351, EC 2.3.3.1). Catalysed by citrate synthase: LZC95_52805.
2) Citrate => cis-Aconitate. Citrate <=> cis-Aconitate + H2O (R01325, EC 4.2.1.3). Catalysed by aconitate hydratase A / 2-methylisocitrate dehydratase: acnA (LZC95_41200).
3) cis-Aconitate => Isocitrate. Isocitrate <=> cis-Aconitate + H2O (R01900, EC 4.2.1.3). Catalysed by aconitate hydratase A / 2-methylisocitrate dehydratase: acnA.
4) Isocitrate => Glyoxylate. Isocitrate <=> Succinate + Glyoxylate (R00479, EC 4.1.3.1). Catalysed by isocitrate/methylisocitrate lyase: aceA (LZC95_16985).
5) Acetyl-CoA + Glyoxylate <=> (S)-Malate. (S)-Malate + CoA <=> Acetyl-CoA + H2O + Glyoxylate (R00472, EC 2.3.3.9). Catalysed by malate synthase: aceB (LZC95_16980).
6) (S)-Malate <=> Oxaloacetate. Reaction R00342 (mdh), as in step 7 of module M00011.

Citrate cycle, first carbon oxidation, oxaloacetate => 2-oxoglutarate (module M00010, complete in this genome)
1) Oxaloacetate + Acetyl-CoA <=> Citrate. Reaction R00351 (LZC95_52805), as in step 1 of module M00012.
2) Citrate => Isocitrate. Reaction R01325 (acnA), as in step 2 of module M00012. Then: Reaction R01900 (acnA), as in step 3 of module M00012. Alternatively: Citrate <=> Isocitrate (R01324, EC 4.2.1.3). Catalysed by aconitate hydratase A / 2-methylisocitrate dehydratase: acnA.
3) Isocitrate => 2-Oxoglutarate. Isocitrate + NADP+ <=> Oxalosuccinate + NADPH + H+ (R01899, EC 1.1.1.42). Catalysed by isocitrate dehydrogenase: icd (LZC95_12290). Then: Oxalosuccinate <=> 2-Oxoglutarate + CO2 (R00268, EC 1.1.1.42). Catalysed by isocitrate dehydrogenase: icd. Alternatively: Isocitrate + NADP+ <=> 2-Oxoglutarate + CO2 + NADPH + H+ (R00267, EC 1.1.1.42). Catalysed by isocitrate dehydrogenase: icd.

Cysteine biosynthesis, serine => cysteine (module M00021, complete in this genome)
1) L-Serine => O-Acetyl-L-serine. L-Serine + Acetyl-CoA <=> O-Acetyl-L-serine + CoA (R00586, EC 2.3.1.30). Catalysed by serine O-acetyltransferase: cysE (LZC95_04065).
2) O-Acetyl-L-serine + Hydrogen sulfide => L-Cysteine. O-Acetyl-L-serine + Hydrogen sulfide <=> L-Cysteine + Acetate (R00897, EC 2.5.1.47). Catalysed by cysteine synthase: cysK (LZC95_10145), cysK (LZC95_31440).

Reductive pentose phosphate cycle (Calvin cycle) (module M00165, partly present)
1) CO2 + D-Ribulose 1,5-bisphosphate => 3-Phospho-D-glycerate. Reaction R00024.
2) 3-Phospho-D-glycerate <=> 3-Phospho-D-glyceroyl phosphate. Reaction R01512.
3) 3-Phospho-D-glyceroyl phosphate <=> D-Glyceraldehyde 3-phosphate. Reaction R01061 (gap), as in step 6 of module M00001.
4) D-Glyceraldehyde 3-phosphate <=> Glycerone phosphate. Reaction R01015 (tpiA), as in step 5 of module M00001.
5) D-Glyceraldehyde 3-phosphate + Glycerone phosphate <=> D-Fructose 1,6-bisphosphate. Reaction R01068 (LZC95_45925), as in step 4 of module M00001.
6) D-Fructose 1,6-bisphosphate => D-Fructose 6-phosphate. D-Fructose 1,6-bisphosphate + H2O <=> D-Fructose 6-phosphate + Orthophosphate (R00762, EC 3.1.3.11). Catalysed by fructose-1,6-bisphosphatase I: fbp (LZC95_45920).
7) D-Fructose 6-phosphate + D-Glyceraldehyde 3-phosphate <=> D-Erythrose 4-phosphate + D-Xylulose 5-phosphate. Reaction R01067 (tkt, LZC95_26335, LZC95_45035), as in step 8 of module M00004.
8) D-Erythrose 4-phosphate + Glycerone phosphate => Sedoheptulose 1,7-bisphosphate. Sedoheptulose 1,7-bisphosphate <=> Glycerone phosphate + D-Erythrose 4-phosphate (R01829, EC 4.1.2.13). Catalysed by fructose-bisphosphate aldolase, class I: LZC95_45925.
9) From the product of step 7: D-Erythrose 4-phosphate + D-Fructose 6-phosphate <=> Sedoheptulose 7-phosphate + D-Glyceraldehyde 3-phosphate. Reaction R08575 (fsa), as in step 7 of module M00004.
10) From the product of step 8: Sedoheptulose 1,7-bisphosphate => Sedoheptulose 7-phosphate. Reaction R01845.
11) Sedoheptulose 7-phosphate + D-Glyceraldehyde 3-phosphate <=> D-Ribose 5-phosphate + D-Xylulose 5-phosphate. Reaction R01641 (tkt, LZC95_26335, LZC95_45035), as in step 6 of module M00004.
12) D-Ribose 5-phosphate <=> D-Ribulose 5-phosphate. Reaction R01056 (rpiA, rpiB), as in step 5 of module M00004.
13) From the product of step 11: D-Xylulose 5-phosphate <=> D-Ribulose 5-phosphate. Reaction R01529 (rpe), as in step 4 of module M00004.
14) D-Ribulose 5-phosphate => D-Ribulose 1,5-bisphosphate. Reaction R01523.

Reductive citrate cycle (Arnon-Buchanan cycle) (module M00173, partly present)
1) Acetyl-CoA <=> Pyruvate. 2 Reduced ferredoxin + Acetyl-CoA + CO2 + 2 H+ <=> 2 Oxidized ferredoxin + Pyruvate + CoA (R01196, EC 1.2.7.11). Catalysed by 2-oxoglutarate/2-oxoacid ferredoxin oxidoreductase subunit beta: LZC95_06265.
2) Pyruvate => Phosphoenolpyruvate. ATP + Pyruvate + Orthophosphate <=> AMP + Phosphoenolpyruvate + Diphosphate (R00206, EC 2.7.9.1). Catalysed by pyruvate, orthophosphate dikinase: ppdK (LZC95_08760).
3) Phosphoenolpyruvate => Oxaloacetate. Reaction R00345.
4) Oxaloacetate <=> (S)-Malate. Reaction R00342 (mdh), as in step 7 of module M00011.
5) (S)-Malate <=> Fumarate. Reaction R01082 (fumC), as in step 6 of module M00011.
6) Fumarate <=> Succinate. Reaction R02164 (LZC95_09895), as in step 5 of module M00011.
7) Succinate <=> Succinyl-CoA. Reaction R00405 (sucD, sucC), as in step 4 of module M00011.
8) Succinyl-CoA <=> 2-Oxoglutarate. Reaction R01197 (LZC95_06265), as in the alternative to steps 1-2 of module M00011.
9) 2-Oxoglutarate <=> Isocitrate. Reaction R00267 (icd), as in step 3 of module M00010.
10) Isocitrate => cis-Aconitate. Reaction R01900 (acnA), as in step 3 of module M00012.
11) cis-Aconitate => Citrate. Reaction R01325 (acnA), as in step 2 of module M00012.
12) Citrate => (3S)-Citryl-CoA. Reaction R01322.
13) (3S)-Citryl-CoA => Oxaloacetate + Acetyl-CoA. Reaction R00354.

Glycine cleavage system (module M00621, partly present)
1) Glycine + Lipoylprotein <=> [Protein]-S8-aminomethyldihydrolipoyllysine + CO2 (R03425, EC 1.4.4.2). Catalysed by glycine cleavage system P protein (glycine dehydrogenase): gcvP (LZC95_06995).
2) [Protein]-S8-aminomethyldihydrolipoyllysine + Tetrahydrofolate => Dihydrolipoylprotein + 5,10-Methylenetetrahydrofolate + Ammonia. Reaction R04125.
3) Dihydrolipoylprotein => Lipoylprotein. Dihydrolipoylprotein + NAD+ <=> Lipoylprotein + NADH + H+ (R03815, EC 1.8.1.4). Catalysed by dihydrolipoyl dehydrogenase: lpdA.
4) From the substrate of step 2: Glycine + Tetrahydrofolate => Ammonia + 5,10-Methylenetetrahydrofolate. Glycine + Tetrahydrofolate + NAD+ <=> 5,10-Methylenetetrahydrofolate + Ammonia + CO2 + NADH + H+ (R01221, EC 1.4.1.27). Catalysed by glycine cleavage system P protein (glycine dehydrogenase): gcvP; dihydrolipoyl dehydrogenase: lpdA; glycine cleavage system H protein: gcvH (LZC95_07015).

Further reactions
Acetyl-CoA => Malonyl-CoA. ATP + Acetyl-CoA + HCO3- <=> ADP + Orthophosphate + Malonyl-CoA (R00742, EC 6.4.1.2). Catalysed by acetyl-CoA carboxylase, biotin carboxylase subunit: accC (LZC95_15530); acetyl-CoA carboxylase carboxyl transferase subunit beta: accD (LZC95_11150).
3-Hydroxypropionyl-CoA => Propenoyl-CoA. 3-Hydroxypropionyl-CoA <=> Propenoyl-CoA + H2O (R03045, EC 4.2.1.17). Catalysed by 3-hydroxyacyl-CoA dehydrogenase / enoyl-CoA hydratase / 3-hydroxybutyryl-CoA epimerase: fadJ (LZC95_45615).
(S)-Methylmalonyl-CoA => (R)-Methylmalonyl-CoA. (R)-Methylmalonyl-CoA <=> (S)-Methylmalonyl-CoA (R02765, EC 5.1.99.1). Catalysed by methylmalonyl-CoA/ethylmalonyl-CoA epimerase: mce (LZC95_10870).
Crotonoyl-CoA <=> (S)-3-Hydroxybutanoyl-CoA. (S)-3-Hydroxybutanoyl-CoA <=> Crotonoyl-CoA + H2O (R03026, EC 4.2.1.17). Catalysed by 3-hydroxyacyl-CoA dehydrogenase / enoyl-CoA hydratase / 3-hydroxybutyryl-CoA epimerase: fadJ.
(S)-3-Hydroxybutanoyl-CoA <=> Acetoacetyl-CoA. (S)-3-Hydroxybutanoyl-CoA + NAD+ <=> Acetoacetyl-CoA + NADH + H+ (R01975, EC 1.1.1.35). Catalysed by 3-hydroxyacyl-CoA dehydrogenase / enoyl-CoA hydratase / 3-hydroxybutyryl-CoA epimerase: fadJ; 3-hydroxyacyl-CoA dehydrogenase: LZC95_15805.
Acetoacetyl-CoA <=> Acetyl-CoA. 2 Acetyl-CoA <=> CoA + Acetoacetyl-CoA (R00238, EC 2.3.1.9). Catalysed by acetyl-CoA C-acetyltransferase: LZC95_32120.
(2S)-Ethylmalonyl-CoA <=> (2R)-Ethylmalonyl-CoA (R09979, EC 5.1.99.1). Catalysed by methylmalonyl-CoA/ethylmalonyl-CoA epimerase: mce.
Glycine => L-Serine. 5,10-Methylenetetrahydrofolate + Glycine + H2O <=> Tetrahydrofolate + L-Serine (R00945, EC 2.1.2.1). Catalysed by glycine hydroxymethyltransferase: LZC95_27080.
Acetate => Acetyl-CoA. ATP + Acetate + CoA <=> AMP + Diphosphate + Acetyl-CoA (R00235, EC 6.2.1.1). Catalysed by acetyl-CoA synthetase: acs (LZC95_37260).
10-Formyltetrahydrofolate => 5,10-Methenyltetrahydrofolate. 5,10-Methenyltetrahydrofolate + H2O <=> 10-Formyltetrahydrofolate + H+ (R01655, EC 3.5.4.9). Catalysed by methylenetetrahydrofolate dehydrogenase (NADP+) / methenyltetrahydrofolate cyclohydrolase: folD (LZC95_16450).
5,10-Methenyltetrahydrofolate => 5,10-Methylenetetrahydrofolate. 5,10-Methylenetetrahydrofolate + NADP+ <=> 5,10-Methenyltetrahydrofolate + NADPH (R01220, EC 1.5.1.5). Catalysed by methylenetetrahydrofolate dehydrogenase (NADP+) / methenyltetrahydrofolate cyclohydrolase: folD.
2-Dehydro-3-deoxy-6-phospho-D-gluconate <=> D-Glyceraldehyde 3-phosphate + Pyruvate (R05605, EC 4.1.2.14). Catalysed by 2-dehydro-3-deoxyphosphogluconate aldolase / (4S)-4-hydroxy-2-oxoglutarate aldolase: eda (LZC95_24155).
3-Phosphonooxypyruvate => O-Phospho-L-serine. O-Phospho-L-serine + 2-Oxoglutarate <=> 3-Phosphonooxypyruvate + L-Glutamate (R04173, EC 2.6.1.52). Catalysed by phosphoserine aminotransferase: serC (LZC95_11075).
2-Oxoglutarate <=> L-Glutamate. L-Glutamate + NADP+ + H2O <=> 2-Oxoglutarate + Ammonia + NADPH + H+ (R00248, EC 1.4.1.3). Catalysed by glutamate dehydrogenase (NAD(P)+): LZC95_40525.
(Z)-But-2-ene-1,2,3-tricarboxylate <=> (2S,3R)-3-Hydroxybutane-1,2,3-tricarboxylate. (2S,3R)-3-Hydroxybutane-1,2,3-tricarboxylate <=> (Z)-But-2-ene-1,2,3-tricarboxylate + H2O (R04425, EC 4.2.1.99). Catalysed by aconitate hydratase A / 2-methylisocitrate dehydratase: acnA.
Pyruvate => Acetyl-CoA. Pyruvate + CoA + NAD+ <=> Acetyl-CoA + CO2 + NADH + H+ (R00209, EC 1.2.1.104). Catalysed by pyruvate dehydrogenase E1 component subunit alpha: LZC95_20870; pyruvate dehydrogenase E1 component subunit beta: LZC95_16610; dihydrolipoyl dehydrogenase: lpdA.
2-Oxoglutarate => Succinyl-CoA. 2-Oxoglutarate + CoA + NAD+ <=> Succinyl-CoA + CO2 + NADH + H+ (R08549, EC 1.2.1.105). Catalysed by dihydrolipoyl dehydrogenase: lpdA.
alpha-D-Glucose 6-phosphate <=> beta-D-Fructose 6-phosphate (R02740, EC 5.3.1.9). Catalysed by glucose-6-phosphate isomerase: pgi.

Modules complete in this genome
Cysteine biosynthesis, serine => cysteine (M00021)
Citrate cycle, first carbon oxidation, oxaloacetate => 2-oxoglutarate (M00010)
Citrate cycle, second carbon oxidation, 2-oxoglutarate => oxaloacetate (M00011)
Glyoxylate cycle (M00012)
Glycolysis, core module involving three-carbon compounds (M00002)
Pentose phosphate pathway (Pentose phosphate cycle) (M00004)
Pentose phosphate pathway, oxidative phase, glucose-6P => ribulose-5P (M00006)
Glycolysis (Embden-Meyerhof pathway), glucose => pyruvate (M00001)
Pentose phosphate pathway, non-oxidative phase, fructose-6P => ribose-5P (M00007)
CAM (Crassulacean acid metabolism), light (M00169)
